One subsystem of Tepidimicrobiaceae_MAG_03__testmultiplegenomes_RAST_fbamodel_SEED_model (TheMEMOLab/SalmonMicrobialGenomeAtlas_SMGA), a genome-scale metabolic model of an organism or community that the file does not name: 12 reactions and 5 genes.
The model file names no subsystems; reactions are grouped by the subsystem or pathway that their identifiers have in BiGG, VMH, KEGG or MetaCyc, so a group may be only a fragment of its pathway.

1. L-Tyrosine:2-oxoglutarate aminotransferase, EC 2.6.1.1, 2.6.1.5, 2.6.1.57
   2-Oxoglutarate + L-Tyrosine <=> L-Glutamate + p-hydroxyphenylpyruvate  (cytosol_0)
   Genes: (Tepidimicrobiaceae_MAG_03__testmultiplegenomes.RAST.CDS.292 or Tepidimicrobiaceae_MAG_03__testmultiplegenomes.RAST.CDS.1818 or Tepidimicrobiaceae_MAG_03__testmultiplegenomes.RAST.CDS.178) or (Tepidimicrobiaceae_MAG_03__testmultiplegenomes.RAST.CDS.1893 and Tepidimicrobiaceae_MAG_03__testmultiplegenomes.RAST.CDS.1893)

2. chorismate pyruvate-lyase (4-hydroxybenzoate-forming), EC 4.1.3.40
   Chorismate => 4-Hydroxybenzoate + Pyruvate  (cytosol_0)
   Genes: unknown gene

3. all trans octaprenyl diphosphate 4 hydroxybenzoate 3 octaprenyltransferase, EC 2.5.1.-, 2.5.1.39
   Farnesylfarnesylgeraniol + 4-Hydroxybenzoate => PPi + H+ + 3-Octaprenyl-4-hydroxybenzoate  (cytosol_0)
   Genes: unknown gene

4. 3 octaprenyl 4 hydroxybenzoate carboxy lyase, EC 4.1.1.-
   3-Octaprenyl-4-hydroxybenzoate + H+ => CO2 + 2-Octaprenylphenol  (cytosol_0)
   Genes: unknown gene

5. rxn03394, EC 1.14.13.-
   NADPH + O2 + H+ + 2-Octaprenylphenol => H2O + NADP + 2-Octaprenyl-6-hydroxyphenol  (cytosol_0)
   Genes: Tepidimicrobiaceae_MAG_03__testmultiplegenomes.RAST.CDS.1116

6. S adenosyl L methionine 3 all trans octaprenylbenzene 1 2 diol 2 O methyltransferase, EC 2.1.1.222
   S-Adenosyl-L-methionine + 2-Octaprenyl-6-hydroxyphenol => 2-Octaprenyl-6-methoxyphenol + S-Adenosyl-homocysteine + H+  (cytosol_0)
   Genes: unknown gene

7. 1R 6R 6 hydroxy 2 succinylcyclohexa 2 4 diene 1 carboxylate hydrolyase 2 succinylbenzoate forming, EC 4.2.1.113
   SHCHC => H2O + Succinylbenzoate  (cytosol_0)
   Genes: unknown gene

8. O-Succinylbenzoate:CoA ligase (AMP-forming), EC 6.2.1.26
   ATP + Succinylbenzoate + CoA => Succinylbenzoyl-CoA + PPi + H+ + AMP  (cytosol_0)
   Genes: unknown gene

9. rxn03397_c0, EC 2.1.1.201
   2-Octaprenyl-6-methoxy-1,4-benzoquinone + S-Adenosyl-L-methionine => S-Adenosyl-homocysteine + 2-Octaprenyl-3-methyl-6-methoxy-1,4-benzoquinone + H+  (cytosol_0)
   Genes: unknown gene

10. 2 Octaprenyl 3 methyl 6 methoxy 1 4 benzoquinone NADPH2 oxygen oxidoreductase, EC 1.14.13.-
   O2 + NADPH + H+ + 2-Octaprenyl-3-methyl-6-methoxy-1,4-benzoquinone => NADP + H2O + 2-Octaprenyl-3-methyl-5-hydroxy-6-methoxy-1,4-benzoquinone  (cytosol_0)
   Genes: unknown gene

11. 3-demethylubiquinone-9 3-o-methyltransferase, EC 2.1.1.64
   2-Octaprenyl-3-methyl-5-hydroxy-6-methoxy-1,4-benzoquinone + S-Adenosyl-L-methionine => S-Adenosyl-homocysteine + H+ + Ubiquinone-8  (cytosol_0)
   Genes: unknown gene

12. Chorismate hydroxymutase, EC 5.4.4.2, 5.4.99.6
   Chorismate => Isochorismate  (cytosol_0)
   Genes: unknown gene

Subsystem: Ubiquinone and other terpenoid-quinone biosynthesis